Pantothenate and CoA biosynthesis in Nocardia cyriacigeorgica (strain GUH-2)
Subsystem of Path2Models BMID000000141036, a genome-scale metabolic model of Nocardia cyriacigeorgica (strain GUH-2). It holds 19 reactions and 21 genes.
The model assigns no subsystems; reactions are grouped by the KEGG pathway of their KEGG reaction, so a group may be only a fragment of its pathway. Arrows are two-way because the pipeline did not curate directions.

1. pyruvate:pyruvate acetaldehydetransferase (decarboxylating) (MNXR392_i), EC 2.2.1.6, 4.1.3.18
   H(+) + 2 pyruvate <=> CO(2) + 2-acetyllactate  (intracellular)
   Genes: NOCYR_3965 or NOCYR_3966 or NOCYR_5379

2. 2,3-Dihydroxy-3-methylbutanoate:NADP+ oxidoreductase (isomerizing) (MNXR3145_i), EC 1.1.1.86
   H(+) + 2-acetyllactate + NADPH <=> NADP(+) + 2,3-dihydroxy-3-methylbutanoate  (intracellular)
   Genes: NOCYR_3964

3. 2,3-Dihydroxy-3-methylbutanoate hydro-lyase (MNXR1535_i), EC 4.2.1.9
   2,3-dihydroxy-3-methylbutanoate <=> H2O + 3-methyl-2-oxobutanoate  (intracellular)
   Genes: NOCYR_1254 or NOCYR_3968

4. L-Valine:2-oxoglutarate aminotransferase (MNXR32586_i), EC 2.6.1.42, 2.6.1.6
   3-methyl-2-oxobutanoate + L-glutamate <=> L-valine zwitterion + 2-oxoglutarate  (intracellular)
   Genes: NOCYR_1811 or NOCYR_1282 or NOCYR_2246 or NOCYR_5280

5. 5,10-Methylenetetrahydrofolate:3-methyl-2-oxobutanoate hydroxymethyltransferase (MNXR3626_i), EC 2.1.2.11
   (6R)-5,10-methylenetetrahydrofolate + H2O + 3-methyl-2-oxobutanoate <=> (6S)-5,6,7,8-tetrahydrofolate + 2-dehydropantoate  (intracellular)
   Genes: NOCYR_1725

6. (R)-Pantoate:NADP+ 2-oxidoreductase (MNXR1788_i), EC 1.1.1.169
   H(+) + NADPH + 2-dehydropantoate <=> NADP(+) + (R)-pantoate  (intracellular)
   Genes: NOCYR_3331

7. (R)-Pantoate:beta-alanine ligase (AMP-forming) (MNXR4088_i), EC 6.3.2.1
   H(+) + diphosphate(3-) + AMP + (R)-pantothenate <=> beta-alanine zwitterion + ATP + (R)-pantoate  (intracellular)
   Genes: NOCYR_0415

8. L-aspartate 1-carboxy-lyase (beta-alanine-forming) (MNXR855_i), EC 4.1.1.11, 4.1.1.15
   H(+) + L-aspartate(1-) <=> CO(2) + beta-alanine zwitterion  (intracellular)
   Genes: NOCYR_0416

9. Pantothenate amidohydrolase (MNXR6078_i), EC 3.5.1.22
   H2O + (R)-pantothenate <=> beta-alanine zwitterion + (R)-pantoate  (intracellular)
   Genes: NOCYR_0415

10. N-[(R)-4'-Phosphopantothenoyl]-L-cysteine carboxy-lyase (MNXR4382_i), EC 4.1.1.36
   H(+) + N-[(R)-4-phosphonatopantothenoyl]-L-cysteinate <=> CO(2) + D-pantetheine 4'-phosphate  (intracellular)
   Genes: NOCYR_3502

11. ATP:pantothenate 4'-phosphotransferase (MNXR5843_i), EC 2.7.1.33, 2.7.1.34
   H(+) + D-pantetheine 4'-phosphate + ADP <=> pantetheine + ATP  (intracellular)
   Genes: NOCYR_0417 or NOCYR_4591

12. ATP:pantetheine-4'-phosphate adenylyltransferase (MNXR4514_i), EC 2.7.7.3
   H(+) + ATP + D-pantetheine 4'-phosphate <=> diphosphate(3-) + 3'-dephospho-CoA(2-)  (intracellular)
   Genes: NOCYR_3903

13. ATP:dephospho-CoA 3'-phosphotransferase (MNXR1772_i), EC 2.7.1.24
   H(+) + CoA + ADP <=> ATP + 3'-dephospho-CoA(2-)  (intracellular)
   Genes: NOCYR_2105

14. Dephospho-CoA nucleotidohydrolase (MNXR1773_i), EC 3.6.1.9
   H2O + 3'-dephospho-CoA(2-) <=> 2 H(+) + AMP + D-pantetheine 4'-phosphate  (intracellular)
   Genes: NOCYR_3903

15. (R)-4'-Phosphopantothenate:L-cysteine ligase (MNXR4401_i), EC 6.3.2.5
   H(+) + diphosphate(3-) + AMP + N-[(R)-4-phosphonatopantothenoyl]-L-cysteinate <=> ATP + (R)-4'-phosphopantothenate + L-cysteine zwitterion  (intracellular)
   Genes: NOCYR_3502

16. (R)-4'-Phosphopantothenate:L-cysteine ligase (MNXR4400_i), EC 6.3.2.5
   (R)-4'-phosphopantothenate + L-cysteine zwitterion + CTP(3-) <=> H(+) + diphosphate(3-) + CMP + N-[(R)-4-phosphonatopantothenoyl]-L-cysteinate  (intracellular)
   Genes: NOCYR_3502

17. ATP:pantothenate 4'-phosphotransferase (MNXR15661_i), EC 2.7.1.33
   H(+) + N-[(R)-4-phosphonatopantothenoyl]-L-cysteinate + ADP <=> ATP + N-[(R)-pantothenoyl]-L-cysteinate  (intracellular)
   Genes: NOCYR_0417 or NOCYR_4591

18. ATP:pantothenate 4'-phosphotransferase (MNXR4362_i), EC 2.7.1.33
   H(+) + (R)-4'-phosphopantothenate + ADP <=> ATP + (R)-pantothenate  (intracellular)
   Genes: NOCYR_0417 or NOCYR_4591

19. CoA:apo-[acyl-carrier-protein] pantetheinephosphotransferase (MNXR35618_i), EC 2.7.8.-, 2.7.8.7
   CoA + apo-[acyl-carrier protein] <=> adenosine 3',5'-bisphosphate + holo-[acyl-carrier protein]  (intracellular)
   Genes: NOCYR_1267 or NOCYR_4117